Nicotinate and nicotinamide metabolism in an organism or community that the file does not name
Subsystem of 548480.3.PATRIC.KEGGprot.bhi (csbl/cdifficile_diet_interactions), a genome-scale metabolic model of an organism or community that the file does not name. It holds 15 reactions and 20 genes.
The model file names no subsystems; reactions are grouped by the subsystem or pathway that their identifiers have in BiGG, VMH, KEGG or MetaCyc, so a group may be only a fragment of its pathway.
The model names genes by KEGG entries, such as blj:BLD_0985. These are probably homologs, not this organism's own genes.

1. Deamino-NAD+ nucleotidohydrolase (rxn02154_c), EC 3.6.1.22, 3.6.1.9
   Deamido-NAD + H2O <=> AMP + Nicotinate ribonucleotide + 2 H+  (cytosol)
   Genes: blj:BLD_0985

2. Nicotinate D-ribonucleotide phosphohydrolase (rxn02400_c), EC 3.1.3.5
   H2O + Nicotinate ribonucleotide => Nicotinate D-ribonucleoside + Phosphate  (cytosol)
   Genes: blj:BLD_0036 or bln:Blon_2163 or elm:ELI_2095 or bih:BIP78_1623

3. Nicotinate Phosphoribosyltransferase (rxn31946_c), EC 2.4.2.11
   PPi + Nicotinate ribonucleotide <=> PRPP + Niacin  (cytosol)
   Genes: bact:AB656_07390 or aaxa:NCTC10138_01451

4. Nicotinamidase (rxn38280_c), EC 3.5.1.19, 3.5.1.4
   H2O + Nicotinamide <=> Niacin + NH3  (cytosol)
   Genes: blf:BLIF_0756

5. Nicotinamide-D-ribonucleotide amidohydrolase (rxn01669_c), EC 3.5.1.42
   H2O + Nicotinamide ribonucleotide <=> NH3 + Nicotinate ribonucleotide  (cytosol)
   Genes: blb:BBMN68_302

6. NAD diphosphatase (rxn38181_c), EC 3.6.1.22, 3.6.1.9
   H2O + NAD => Nicotinamide ribonucleotide + AMP + 2 H+  (cytosol)
   Genes: blj:BLD_0985

7. Nicotinamide ribonucleotide phosphohydrolase (rxn30860_c), EC 3.1.3.5
   H2O + Nicotinamide ribonucleotide <=> N-Ribosylnicotinamide + Phosphate  (cytosol)
   Genes: blj:BLD_0036 or bln:Blon_2163 or elm:ELI_2095 or bih:BIP78_1623

8. N-ribosylnicotinamide ribohydrolase (rxn15165_c), EC 3.2.2.-, 3.2.2.1
   H2O + N-Ribosylnicotinamide => Nicotinamide + beta-D-Ribofuranose + H+  (cytosol)
   Genes: bbv:HMPREF9228_1466 or badl:BADO_1303 or blm:BLLJ_0304

9. Nad(P)(+) Transhydrogenase (B-Specific) (rxn32580_c), EC 1.6.1.1, 1.6.1.2, 1.6.1.3
   NAD + NADPH <=> NADH + NADP  (cytosol)
   Genes: bln:Blon_1578 or bll:BLJ_0896 or blo:BL0857

10. L-aspartate:NADP+ oxidoreductase (deaminating) (rxn05117_c), EC 1.4.1.21
   NADP + L-Aspartate <=> NADPH + H+ + Iminoaspartate  (cytosol)
   Genes: ldn:H9L06_04415

11. Quinolinate Synthase (rxn20661_c), EC 2.5.1.72
   Iminoaspartate + Glycerone-phosphate => Quinolinate + 2 H2O + Phosphate + H+  (cytosol)
   Genes: blf:BLIF_1266

12. L-aspartate:NAD+ oxidoreductase (deaminating) (rxn05119_c), EC 1.4.1.21
   NAD + L-Aspartate <=> NADH + H+ + Iminoaspartate  (cytosol)
   Genes: ldn:H9L06_04415

13. Rxnbwi-19.X (rxn38696_c), EC 2.7.1.23
   ATP + NAD <=> NADP + ADP + H+  (cytosol)
   Genes: blj:BLD_0794

14. Nad(+) Synthase (Glutamine-Hydrolysing) (rxn33083_c), EC 6.3.5.1
   H2O + ATP + L-Glutamine + Deamido-NAD => NAD + PPi + AMP + L-Glutamate + 2 H+  (cytosol)
   Genes: blo:BL0953

15. L-Aspartate Oxidase (rxn20003_c), EC 1.4.3.16
   O2 + L-Aspartate => H2O2 + Iminoaspartate  (cytosol)
   Genes: blf:BLIF_1265